tsampler (dmccloskey/thermodynamics): Folate Metabolism
Organism: Escherichia coli str. K-12 substr. MG1655
11 reactions and 10 genes.

reaction | equation | compartment | EC | gene rule | PMID
GCALDD: Glycolaldehyde dehydrogenase | NAD+ [cytosol] + H2O [cytosol] + Glycolaldehyde [cytosol] -> NADH [cytosol] + 2 H+ [cytosol] + Glycolate [cytosol] + GCALDD_plus | several | 1.2.1.21 | aldA [b1415] | -
FOMETRi: Aminomethyltransferase | H+ [cytosol] + 5-Formyltetrahydrofolate [cytosol] -> H2O [cytosol] + 5,10-Methenyltetrahydrofolate [cytosol] + FOMETRi_plus | several | 2.1.2.10 | fau [b2912] | -
MTHFC: methenyltetrahydrofolate cyclohydrolase | H2O [cytosol] + 5,10-Methenyltetrahydrofolate [cytosol] -> 10-Formyltetrahydrofolate [cytosol] + H+ [cytosol] + MTHFC_plus | several | 1.5.1.15, 3.5.4.9 | folD [b0529] | -
FTHFD: formyltetrahydrofolate deformylase | H2O [cytosol] + 10-Formyltetrahydrofolate [cytosol] -> 5,6,7,8-Tetrahydrofolate [cytosol] + H+ [cytosol] + Formate [cytosol] + FTHFD_plus | several | 3.5.1.10 | purU [b1232] | -
FTHFLi: formate-tetrahydrofolate ligase | 5,6,7,8-Tetrahydrofolate [cytosol] + ATP [cytosol] + Formate [cytosol] -> ADP [cytosol] + 10-Formyltetrahydrofolate [cytosol] + Phosphate [cytosol] + FTHFLi_plus | several | 6.3.4.3 | - | -
MTHFC_reverse | 10-Formyltetrahydrofolate [cytosol] + H+ [cytosol] -> H2O [cytosol] + 5,10-Methenyltetrahydrofolate [cytosol] + MTHFC_reverse_plus | several | - | folD [b0529] | -
THFAT: Tetrahydrofolate aminomethyltransferase | H2O [cytosol] + 5,10-Methenyltetrahydrofolate [cytosol] -> H+ [cytosol] + 5-Formyltetrahydrofolate [cytosol] + THFAT_plus | several | 2.1.2.10 | glyA [b2551] | -
MTHFD_reverse | NADPH [cytosol] + 5,10-Methenyltetrahydrofolate [cytosol] -> NADP+ [cytosol] + 5,10-Methylenetetrahydrofolate [cytosol] + MTHFD_reverse_plus | several | - | folD [b0529] | -
MTHFD: methylenetetrahydrofolate dehydrogenase (NADP) | NADP+ [cytosol] + 5,10-Methylenetetrahydrofolate [cytosol] -> NADPH [cytosol] + 5,10-Methenyltetrahydrofolate [cytosol] + MTHFD_plus | several | 1.5.1.5 | folD [b0529] | -
MTHFR2: 5,10-methylenetetrahydrofolate reductase (NADH) | NADH [cytosol] + 5,10-Methylenetetrahydrofolate [cytosol] + 2 H+ [cytosol] -> 5-Methyltetrahydrofolate [cytosol] + NAD+ [cytosol] + MTHFR2_plus | several | 1.5.1.20 | metF [b3941] | -
GLYCL: Glycine Cleavage System | 5,6,7,8-Tetrahydrofolate [cytosol] + NAD+ [cytosol] + Glycine [cytosol] -> Ammonium [cytosol] + NADH [cytosol] + 5,10-Methylenetetrahydrofolate [cytosol] + CO2 [cytosol] + GLYCL_plus | several | 1.4.4.2, 1.8.1.4, 2.1.2.10 | gcvH [b2904] and gcvP [b2903] and gcvT [b2905] and lpd [b0116] | -